Cardiolipin Biosynthesis CL(18:1(9Z)/20:5(5Z,8Z,11Z,14Z,17Z)/20:4(5Z,8Z,11Z,14Z)/14:0) (SMP0215841)

Organism: Homo sapiens
Category: Metabolite Pathway / Metabolic

Description:
Cardiolipin (CL) is an important component of the inner mitochondrial membrane where it constitutes about 20% of the total lipid composition. It is essential for the optimal function of numerous enzymes that are involved in mitochondrial energy metabolism (Wikipedia). Cardiolipin biosynthesis occurs mainly in the mitochondria, but there also exists an alternative synthesis route for CDP-diacylglycerol that takes place in the endoplasmic reticulum. This second route may supplement this pathway. All membrane-localized enzymes are coloured dark green in the image. First, dihydroxyacetone phosphate (or glycerone phosphate) from glycolysis is used by the cytosolic enzyme glycerol-3-phosphate dehydrogenase [NAD(+)] to synthesize sn-glycerol 3-phosphate. Second, the mitochondrial outer membrane enzyme glycerol-3-phosphate acyltransferase esterifies an acyl-group to the sn-1 position of sn-glycerol 3-phosphate to form 1-acyl-sn-glycerol 3-phosphate (lysophosphatidic acid or LPA). Third, the enzyme 1-acyl-sn-glycerol-3-phosphate acyltransferase converts LPA into phosphatidic acid (PA or 1,2-diacyl-sn-glycerol 3-phosphate) by esterifying an acyl-group to the sn-2 position of the glycerol backbone. PA is then transferred to the inner mitochondrial membrane to continue cardiolipin synthesis. Fourth, magnesium-dependent phosphatidate cytidylyltransferase catalyzes the conversion of PA into CDP-diacylglycerol. Fifth, CDP-diacylglycerol--glycerol-3-phosphate 3-phosphatidyltransferase synthesizes phosphatidylglycerophosphate (PGP). Sixth, phosphatidylglycerophosphatase and protein-tyrosine phosphatase dephosphorylates PGP to form phosphatidylglycerol (PG). Last, cardiolipin synthase catalyzes the synthesis of cardiolipin by transferring a phosphatidyl group from a second CDP-diacylglycerol to PG. It requires a divalent metal cation cofactor.

Reactions among these elements:
1. Dihydroxyacetone phosphate + NADH => Glycerol 3-phosphate + NAD; enzyme: Glycerol-3-phosphate dehydrogenase [NAD(+)], cytoplasmic (GPD1)
2. CDP-DG(18:1(9Z)/20:5(5Z,8Z,11Z,14Z,17Z)) + Glycerol 3-phosphate => PGP(18:1(9Z)/20:5(5Z,8Z,11Z,14Z,17Z)) + Cytidine monophosphate; enzyme: CDP-diacylglycerol--glycerol-3-phosphate 3-phosphatidyltransferase, mitochondrial
3. Oleoyl-CoA + Glycerol 3-phosphate => Coenzyme A + LysoPA(18:1(9Z)/0:0); enzyme: Glycerol-3-phosphate acyltransferase (GPAM), glycerol-3-phosphate acyltransferase
4. LysoPA(18:1(9Z)/0:0) + Eicosapentaenoyl-CoA => Coenzyme A + PA(18:1(9Z)/20:5(5Z,8Z,11Z,14Z,17Z)); enzyme: 1-Acyl-sn-glycerol-3-phosphate acyltransferase epsilon

Proteins:
Glycerol-3-phosphate dehydrogenase [NAD(+)], cytoplasmic (GPD1, P21695); 1-Acyl-sn-glycerol-3-phosphate acyltransferase epsilon (AGPAT5, Q9NUQ2); Phosphatidate cytidylyltransferase 2 (CDS2, O95674); CDP-diacylglycerol--glycerol-3-phosphate 3-phosphatidyltransferase, mitochondrial (PGS1, Q32NB8); Phosphatidylglycerophosphatase and protein-tyrosine phosphatase 1 (PTPMT1, Q8WUK0); Cardiolipin synthase (CRLS1, Q9UJA2)

Metabolites:
CDP-DG(18:1(9Z)/20:5(5Z,8Z,11Z,14Z,17Z)); Cytidine monophosphate; Cytidine triphosphate; Dihydroxyacetone phosphate; Eicosapentaenoyl-CoA; Glycerol 3-phosphate; LysoPA(18:1(9Z)/0:0); NAD; NADH; Oleoyl-CoA; PA(18:1(9Z)/20:5(5Z,8Z,11Z,14Z,17Z)); PG(16:0/16:0); PGP(18:1(9Z)/20:5(5Z,8Z,11Z,14Z,17Z))

References:
PMID 16678169, PMID 21173190, PMID 22409430, PMID 18238778, PMID 16460752, PMID 24549054, PMID 7772607, PMID 14702039, PMID 17974005